Citrate cycle (TCA cycle) in Alistipes indistinctus YIT 12060
Subsystem of . (ModelSEED/MicrobiomeNotebooks), a genome-scale metabolic model of Alistipes indistinctus YIT 12060. It holds 12 reactions and 12 genes.
The model file names no subsystems; reactions are grouped by the subsystem or pathway that their identifiers have in BiGG, VMH, KEGG or MetaCyc, so a group may be only a fragment of its pathway.

- ATP + Pyruvate + H2CO3 ⇌ ADP + Phosphate + Oxaloacetate + H+ in the cytosol. Pyruvate:carbon-dioxide ligase (ADP-forming) (EC 6.4.1.1), encoded by KIHMBJ_11220.
- NAD + L-Malate ⇌ NADH + Oxaloacetate + H+ in the cytosol. (S)-malate:NAD+ oxidoreductase (EC 1.1.1.299, 1.1.1.37), encoded by KIHMBJ_05750 or KIHMBJ_08300.
- H2O + Acetyl-CoA + Oxaloacetate → CoA + H+ + Citrate in the cytosol. acetyl-CoA:oxaloacetate C-acetyltransferase (thioester-hydrolysing) (EC 2.3.3.1, 2.3.3.16, 2.3.3.3), encoded by KIHMBJ_08840.
- Citrate ⇌ H2O + cis-Aconitate in the cytosol. citrate hydro-lyase (cis-aconitate-forming) (EC 4.2.1.3, 4.2.1.4), encoded by KIHMBJ_09370.
- Isocitrate ⇌ H2O + cis-Aconitate in the cytosol. isocitrate hydro-lyase (cis-aconitate-forming) (EC 4.2.1.3), encoded by KIHMBJ_09370.
- L-Malate ⇌ H2O + Fumarate in the cytosol. (S)-malate hydro-lyase (fumarate-forming) (EC 4.2.1.2), encoded by KIHMBJ_03065.
- NADP + Isocitrate ⇌ NADPH + H+ + Oxalosuccinate in the cytosol. Isocitrate:NADP+ oxidoreductase (decarboxylating) (EC 1.1.1.42), encoded by KIHMBJ_08845.
- H+ + Oxalosuccinate → CO2 + 2-Oxoglutarate in the cytosol. oxalosuccinate carboxy-lyase (2-oxoglutarate-forming) (EC 1.1.1.42, 4.1.1.-), encoded by KIHMBJ_08845.
- 2-Oxoglutarate + TPP + H+ → CO2 + 3-Carboxy-1-hydroxypropyl-ThPP in the cytosol. 2-Oxoglutarate:Thiamin diphosphate 2-oxidoreductase(decarboxylating (EC 1.2.4.2), encoded by KIHMBJ_05720.
- Lipoamide + 3-Carboxy-1-hydroxypropyl-ThPP ⇌ TPP + S-Succinyldihydrolipoamide in the cytosol. 3-Carboxy-1-hydroxypropyl-ThPP:lipoamde (EC 1.2.4.2), encoded by KIHMBJ_05720.
- CoA + 2-Oxoglutarate + 2 Oxidizedferredoxin → CO2 + H+ + Succinyl-CoA + 2 Reducedferredoxin in the cytosol. 2-oxoglutarate:ferredoxin oxidoreductase (decarboxylating) (EC 1.2.7.3), encoded by KIHMBJ_00505 and KIHMBJ_00510 and KIHMBJ_00515 and KIHMBJ_00520.
- ATP + CoA + Succinate → ADP + Phosphate + Succinyl-CoA in the cytosol. Succinate:CoA ligase (ADP-forming) (EC 6.2.1.5), no gene assigned.

Genes: KIHMBJ_08845, KIHMBJ_05720, KIHMBJ_11220, KIHMBJ_05750, KIHMBJ_08300, KIHMBJ_03065, KIHMBJ_09370, KIHMBJ_08840, KIHMBJ_00505, KIHMBJ_00510, KIHMBJ_00515, KIHMBJ_00520